One subsystem of Path2Models BMID000000142207, a genome-scale metabolic model of Anabaena sp. 90: 21 reactions and 8 genes.
The model assigns no subsystems; reactions are grouped by the KEGG pathway of their KEGG reaction, so a group may be only a fragment of its pathway. Arrows are two-way because the pipeline did not curate directions.

- (2'S)-Deoxymyxol 2'-(2,4-di-O-methyl-alpha-L-fucoside) <=> myxol-2'-dimethyl-fucoside in the intracellular. R07554 (EC 1.14.13.-), encoded by ANA_C10928.
- (2'S)-Deoxymyxol 2'-alpha-L-fucoside <=> myxol-2' fucoside in the intracellular. R07556 (EC 1.14.13.-), encoded by ANA_C10928.
- lycopene <=> gamma-carotene in the intracellular. carotenoid beta-end group lyase (decyclizing) (EC 5.5.1.19), encoded by ANA_C10732 or ANA_C11482.
- all-trans-beta-carotene <=> gamma-carotene in the intracellular. carotenoid beta-end group lyase (decyclizing) (EC 5.5.1.19), encoded by ANA_C10732 or ANA_C11482.
- 2 Geranylgeranyl diphosphate <=> diphosphate(3-) + (1R,2R,3R)-prephytoene diphosphate in the intracellular. Geranylgeranyl-diphosphate:geranylgeranyl-diphosphate geranylgeranyltransferase (EC 2.5.1.32, 2.5.1.99), encoded by ANA_C20305.
- diphosphate(3-) + 15-cis-phytoene <=> (1R,2R,3R)-prephytoene diphosphate in the intracellular. prephytoene diphosphate:geranylgeranyl-diphosphate geranylgeranyltransferase (EC 2.5.1.32), encoded by ANA_C20305.
- diphosphate(3-) + all-trans-phytoene <=> (1R,2R,3R)-prephytoene diphosphate in the intracellular. prephytoene diphosphate:geranylgeranyl-diphosphate geranylgeranyltransferase (EC 2.5.1.32, 2.5.1.99), encoded by ANA_C20305.
- 2 Farnesyl diphosphate <=> diphosphate(3-) + presqualene diphosphate in the intracellular. farnesyl-diphosphate:farnesyl-diphosphate farnesyltransferase (EC 2.5.1.-, 2.5.1.103, 2.5.1.21, 2.5.1.96), encoded by ANA_C13133.
- a quinone + 9,9'-di-cis-zeta-carotene <=> a quinol + 7,9,9'-tri-cis-neurosporene in the intracellular. 9,9'-dicis-zeta-carotene:quinone oxidoreductase (EC 1.3.5.6), encoded by ANA_C11939.
- a quinone + 7,9,9'-tri-cis-neurosporene <=> 7,7',9,9'-tetra-cis-lycopene + a quinol in the intracellular. 7,9,9'-tricis-neurosporene:quinone oxidoreductase (EC 1.3.5.6), encoded by ANA_C11939.
- lycopene <=> 7,7',9,9'-tetra-cis-lycopene in the intracellular. 7,9,7',9'-tetracis-lycopene cis-trans-isomerase (EC 5.2.1.13), encoded by ANA_C12463.
- H2O + zeaxanthin + NAD(+) <=> H(+) + NADH(2-) + beta-cryptoxanthin + dioxygen in the intracellular. beta-cryptoxanthin,NADH:oxygen 3'-oxidoreductase (EC 1.14.13.129), encoded by ANA_C10928.
- beta-cryptoxanthin + H2O + NAD(+) <=> H(+) + NADH(2-) + dioxygen + all-trans-beta-carotene in the intracellular. beta-carotene,NADH:oxygen 3-oxidoreductase (EC 1.14.13.129), encoded by ANA_C10928.
- H2O + 3'-hydroxyechinenone + NAD(+) <=> H(+) + NADH(2-) + echinenone + dioxygen in the intracellular. echinenone,NADH:oxygen 3'-oxidoreductase (EC 1.14.13.129), encoded by ANA_C10928.
- H2O + NAD(+) + zeinoxanthin <=> H(+) + NADH(2-) + alpha-carotene + dioxygen in the intracellular. alpha-carotene,NADH:oxygen 3-oxidoreductase (EC 1.14.13.129), encoded by ANA_C10928.
- 2 H2O + lycopene + an oxidized electron acceptor <=> AH2 + dioxygen + neurosporene in the intracellular. Neurosporene, hydrogen-donor:oxygen oxidoreductase (EC 1.3.5.6, 1.3.99.26, 1.3.99.30, 1.3.99.31), encoded by ANA_C11939.
- 2 H2O + an oxidized electron acceptor + neurosporene <=> all-trans-zeta-carotene + AH2 + dioxygen in the intracellular. zeta-Carotene, hydrogen-donor:oxygen oxidoreductase (EC 1.3.5.6, 1.3.99.26, 1.3.99.28, 1.3.99.30, 1.3.99.31), encoded by ANA_C11939.
- all-trans-zeta-carotene + AH2 <=> all-trans-phytofluene + an oxidized electron acceptor in the intracellular. 15-cis-phytoene:acceptor oxidoreductase (EC 1.3.5.5, 1.3.99.-, 1.3.99.28, 1.3.99.29, 1.3.99.30, 1.3.99.31), encoded by ANA_C20304.
- all-trans-phytofluene + AH2 <=> all-trans-phytoene + an oxidized electron acceptor in the intracellular. 15-cis-phytoene:plastoquinone oxidoreductase (EC 1.3.5.5), encoded by ANA_C20304.
- 15-cis-phytoene + Plastoquinone <=> 15,9'-di-cis-phytofluene + Plastoquinol in the intracellular. 15-cis-phytoene:plastoquinone oxidoreductase (EC 1.3.5.5), encoded by ANA_C20304.
- 9,9',15-tri-cis-zeta-carotene + Plastoquinol <=> 15,9'-di-cis-phytofluene + Plastoquinone in the intracellular. 15,9'-dicis-phytofluene:plastoquinone oxidoreductase (EC 1.3.5.5), encoded by ANA_C20304.

Subsystem: Carotenoid biosynthesis